Path2Models BMID000000141767: Cyanoamino acid metabolism
Organism: Thermosipho melanesiensis (strain BI429 / DSM 12029)
8 reactions and 9 genes.
The model assigns no subsystems; reactions are grouped by the KEGG pathway of their KEGG reaction, so a group may be only a fragment of its pathway. Arrows are two-way because the pipeline did not curate directions.

reaction | equation | compartment | EC | gene rule | PMID
MNXR2619_i: 5,10-Methylenetetrahydrofolate:glycine hydroxymethyltransferase | (6R)-5,10-methylenetetrahydrofolate + H2O + glycine <-> L-serine + (6S)-5,6,7,8-tetrahydrofolate | intracellular | 2.1.2.1 | Tmel_0686 or Tmel_1885 or MetaCyc_GHM1_732_MONOMER | -
MNXR22682_i: RXN-5341.c | H2O + linamarin <-> beta-D-glucose + 2-hydroxy-2-methylpropanenitrile | intracellular | 3.2.1.21 | Tmel_1638 or MetaCyc_GHM1_1700_MONOMER | -
MNXR23958_i: RXN-9674.c | beta-D-glucose + (2R)-2-hydroxy-2-methylbutanenitrile <-> lotaustralin + H2O | intracellular | 3.2.1.21 | Tmel_1638 or MetaCyc_GHM1_1700_MONOMER | -
MNXR12066_i: RXN-9588.c | H2O + dhurrin <-> beta-D-glucose + (S)-4-hydroxymandelonitrile | intracellular | 3.2.1.-, 3.2.1.21 | Tmel_1638 | -
MNXR8496_i: amygdalin beta-glucosidase | H2O + (R)-amygdalin <-> (R)-prunasin + D-glucopyranose | intracellular | 3.2.1.117, 3.2.1.21 | Tmel_1638 | -
MNXR8497_i: (R)-Prunasin beta-D-glucohydrolase | H2O + (R)-prunasin <-> mandelonitrile + D-glucopyranose | intracellular | 3.2.1.118, 3.2.1.21 | Tmel_1638 | -
MNXR842_i: L-Asparagine amidohydrolase | NH4(+) + L-aspartate(1-) <-> L-asparagine zwitterion + H2O | intracellular | 3.5.1.1, 3.5.1.38, 3.5.5.4 | Tmel_0883 or Tmel_0508 or MetaCyc_GHM1_931_MONOMER | -
MNXR844_i: L-aspartate:ammonia ligase (AMP-forming) | H(+) + diphosphate(3-) + AMP + L-asparagine zwitterion <-> NH4(+) + ATP + L-aspartate(1-) | intracellular | 6.3.1.1, 6.3.5.4 | Tmel_0508 or Tmel_0883 or MetaCyc_GHM1_532_MONOMER | -